One subsystem of 2702.94 (emmamglass/bacterialvaginosis_interactions), a genome-scale metabolic model of Gardnerella vaginalis: 5 reactions and 2 genes.
The model file names no subsystems; reactions are grouped by the subsystem or pathway that their identifiers have in BiGG, VMH, KEGG or MetaCyc, so a group may be only a fragment of its pathway.
The model names genes by KEGG entries, such as sij:SCIP_1329. These are probably homologs, not this organism's own genes.

reaction | equation | compartment | EC | gene rule | PMID
(S,S)-Butane-2,3-diol:NAD+ oxidoreductase | (S,S)-2,3-Butanediol + NAD <=> NADH + H+ + ACTN | cytosol | 1.1.1.76 | sij:SCIP_1329 | -
Acetoin:NAD+ oxidoreductase | ACTN + NAD <=> DTYL + NADH + H+ | cytosol | 1.1.1.-, 1.1.1.304, 1.1.1.5 | sij:SCIP_1329 | -
(R)-Acetoin:NAD+ oxidoreductase | (-)-acetoin + NAD <=> NADH + H+ + DTYL | cytosol | 1.1.1.303 | sij:SCIP_1329 | -
(R,R)-Butane-2,3-diol:NAD+ oxidoreductase | BDOH + NAD <=> NADH + H+ + ACTN | cytosol | 1.1.1.4 | sij:SCIP_1329 | -
butanal dehydrogenase | Butanal + NAD + CoA <=> Butyryl-CoA + NADH + H+ | cytosol | 1.2.1.10, 1.2.1.57, 1.2.1.87 | sij:SCIP_0189 | -

Subsystem: Butanoate metabolism